# Biosynthesis of cofactors - Bacillus megaterium WSH-002 (part 2 of 2)
KEGG pathway bmh01240
Organism: Bacillus megaterium WSH-002 (Prokaryotes > Bacteria > Bacilli > Priestia)
The steps and any description are KEGG's general ones. This genome's genes are matched to them by orthology.

Adenine ribonucleotide biosynthesis, IMP => ADP,ATP (module M00049, complete in this genome)
Step 1: IMP => N6-(1,2-Dicarboxyethyl)-AMP. GTP + IMP + L-Aspartate <=> GDP + Orthophosphate + N6-(1,2-Dicarboxyethyl)-AMP (R01135, EC 6.3.4.4). Catalysed by adenylosuccinate synthase: purA (BMWSH_0023).
Step 2: N6-(1,2-Dicarboxyethyl)-AMP => AMP. N6-(1,2-Dicarboxyethyl)-AMP <=> Fumarate + AMP (R01083, EC 4.3.2.2). Catalysed by adenylosuccinate lyase: purB (BMWSH_4956).
Step 3: AMP => ADP. ATP + AMP <=> 2 ADP (R00127, EC 2.7.4.3). Catalysed by adenylate kinase: adk (BMWSH_5078).
Step 4: ADP => ATP. ATP + NDP <=> ADP + Nucleoside triphosphate (R00331, EC 2.7.4.6). Catalysed by nucleoside-diphosphate kinase: ndk.

C1-unit interconversion, prokaryotes (module M00140, complete in this genome)
Step 1: Tetrahydrofolate => 5,10-Methylenetetrahydrofolate. 5,10-Methylenetetrahydrofolate + Glycine + H2O <=> Tetrahydrofolate + L-Serine (R00945, EC 2.1.2.1). Catalysed by glycine hydroxymethyltransferase: glyA (BMWSH_0118).
Step 2: 5,10-Methylenetetrahydrofolate <=> 5,10-Methenyltetrahydrofolate. 5,10-Methylenetetrahydrofolate + NADP+ <=> 5,10-Methenyltetrahydrofolate + NADPH (R01220, EC 1.5.1.5). Catalysed by methylenetetrahydrofolate dehydrogenase (NADP+) / methenyltetrahydrofolate cyclohydrolase: BMWSH_3156.
Step 3: 5,10-Methenyltetrahydrofolate <=> 10-Formyltetrahydrofolate. 5,10-Methenyltetrahydrofolate + H2O <=> 10-Formyltetrahydrofolate + H+ (R01655, EC 3.5.4.9). Catalysed by methylenetetrahydrofolate dehydrogenase (NADP+) / methenyltetrahydrofolate cyclohydrolase: BMWSH_3156.
Step 4: 10-Formyltetrahydrofolate => Tetrahydrofolate. Tetrahydrofolate + Formate + ATP <=> ADP + Orthophosphate + 10-Formyltetrahydrofolate (R00943, EC 6.3.4.3). Catalysed by formate--tetrahydrofolate ligase: fhs (BMWSH_3298).

Lipoic acid biosynthesis, animals and bacteria, octanoyl-ACP => dihydrolipoyl-H => dihydrolipoyl-E2 (module M00883, complete in this genome)
Step 1: Octanoyl-[acp] => [Glycine cleavage system H]-N6-octanoyl-L-lysine. Octanoyl-[acp] + Glycine cleavage system H <=> [Glycine cleavage system H]-N6-octanoyl-L-lysine + Acyl-carrier protein (R12428, EC 2.3.1.181). Catalysed by lipoyl(octanoyl) transferase: yqhM (BMWSH_0754).
Step 2: [Glycine cleavage system H]-N6-octanoyl-L-lysine => Dihydrolipoylprotein. [Glycine cleavage system H]-N6-octanoyl-L-lysine + [Fe-S] cluster scaffold protein carrying a [4Fe-4S]2+ cluster + 2 S-Adenosyl-L-methionine + 2 Reduced [2Fe-2S] ferredoxin + 8 H+ <=> Dihydrolipoylprotein + [Fe-S] cluster scaffold protein + 2 Hydrogen sulfide + 4 Fe2+ + 2 L-Methionine + 2 5'-Deoxyadenosine + 2 Oxidized [2Fe-2S] ferredoxin (R12424, EC 2.8.1.8). Catalysed by lipoyl synthase: lipA (BMWSH_0290).
Step 3: Dihydrolipoylprotein => Enzyme N6-(dihydrolipoyl)lysine. Dihydrolipoylprotein + Lipoyl-carrier protein E2 <=> Glycine cleavage system H + Enzyme N6-(dihydrolipoyl)lysine (R12432, EC 2.3.1.204). Catalysed by lipoyl-[GcvH]:protein N-lipoyltransferase: lplA (BMWSH_0078).

Heme biosynthesis, plants and bacteria, glutamate => heme (module M00121, partly present)
Step 1: L-Glutamate => L-Glutamyl-tRNA(Glu). tRNA(Glu) + L-Glutamate + ATP <=> L-Glutamyl-tRNA(Glu) + Diphosphate + AMP (R05578, EC 6.1.1.24). Catalysed by nondiscriminating glutamyl-tRNA synthetase: gltX (BMWSH_5121).
Step 2: L-Glutamyl-tRNA(Glu) => (S)-4-Amino-5-oxopentanoate. Reaction R04109 (hemA), as in step 1 of module M00926.
Step 3: (S)-4-Amino-5-oxopentanoate => 5-Aminolevulinate. Reaction R02272 (hemL, gsaB), as in step 2 of module M00926.
Step 4: 5-Aminolevulinate => Porphobilinogen. Reaction R00036 (hemB), as in step 3 of module M00926.
Step 5: Porphobilinogen => Hydroxymethylbilane. Reaction R00084 (hemC), as in step 4 of module M00926.
Step 6: Hydroxymethylbilane => Uroporphyrinogen III. Reaction R03165 (BMWSH_0568, hemD), as in step 5 of module M00926.
Step 7: Uroporphyrinogen III => Coproporphyrinogen III. Reaction R03197 (hemE), as in step 6 of module M00926.
Step 8: Coproporphyrinogen III => Protoporphyrinogen IX. Coproporphyrinogen III + 2 S-Adenosyl-L-methionine <=> Protoporphyrinogen IX + 2 CO2 + 2 L-Methionine + 2 5'-Deoxyadenosine (R06895, EC 1.3.98.3). Catalysed by oxygen-independent coproporphyrinogen III oxidase: BMWSH_0672, hemN (BMWSH_4666).
Step 9: Protoporphyrinogen IX => Protoporphyrin. Protoporphyrinogen IX + 3 Oxygen <=> Protoporphyrin + 3 Hydrogen peroxide (R03222, EC 1.3.3.4). Catalysed by protoporphyrinogen/coproporphyrinogen III oxidase: hemY2, hemY.
Step 10: Protoporphyrin => Heme. Protoporphyrin + Fe2+ <=> Heme + 2 H+ (R00310, EC 4.98.1.1). Catalysed by protoporphyrin/coproporphyrin ferrochelatase: hemH.

Thiamine biosynthesis, prokaryotes, AIR (+ DXP/glycine) => TMP/TPP (module M00895, partly present)
Step 1: Sulfur-carrier protein => Adenylyl-[sulfur-carrier protein]. Sulfur-carrier protein + ATP <=> Adenylyl-[sulfur-carrier protein] + Diphosphate (R07459, EC 2.7.7.73). Catalysed by sulfur carrier protein ThiS adenylyltransferase: BMWSH_4681.
Step 2: Adenylyl-[sulfur-carrier protein] => Thiocarboxy-[sulfur-carrier protein]. [Enzyme]-S-sulfanylcysteine + Adenylyl-[sulfur-carrier protein] + Reduced acceptor <=> AMP + Thiocarboxy-[sulfur-carrier protein] + [Enzyme]-cysteine + Acceptor (R07461, EC 2.8.1.4). Catalysed by tRNA uracil 4-sulfurtransferase: thiI (BMWSH_0446).
Step 3: New starting compound: Glycine => Iminoglycine. Glycine + Oxygen <=> Iminoglycine + Hydrogen peroxide (R07463, EC 1.4.3.19). Catalysed by glycine oxidase: goxB (BMWSH_4684).
Step 4: 1-Deoxy-D-xylulose 5-phosphate + Iminoglycine + Thiocarboxy-[sulfur-carrier protein] => 2-[(2R,5Z)-2-Carboxy-4-methylthiazol-5(2H)-ylidene]ethyl phosphate. 1-Deoxy-D-xylulose 5-phosphate + Iminoglycine + Thiocarboxy-[sulfur-carrier protein] <=> 2-[(2R,5Z)-2-Carboxy-4-methylthiazol-5(2H)-ylidene]ethyl phosphate + Sulfur-carrier protein + 2 H2O (R10247, EC 2.8.1.10). Catalysed by thiazole synthase: thiG (BMWSH_4682).
Step 5: 2-[(2R,5Z)-2-Carboxy-4-methylthiazol-5(2H)-ylidene]ethyl phosphate <=> 2-(2-Carboxy-4-methylthiazol-5-yl)ethyl phosphate (R09977, EC 5.3.99.10). Catalysed by thiazole tautomerase (transcriptional regulator TenI): tenI (BMWSH_4685).
Step 6: New starting compound: Aminoimidazole ribotide => 4-Amino-2-methyl-5-(phosphooxymethyl)pyrimidine. Aminoimidazole ribotide + S-Adenosyl-L-methionine <=> 4-Amino-2-methyl-5-(phosphooxymethyl)pyrimidine + 5'-Deoxyadenosine + L-Methionine + Formate + CO (R03472, EC 4.1.99.17). Catalysed by phosphomethylpyrimidine synthase: thiC (BMWSH_4796).
Step 7: 4-Amino-2-methyl-5-(phosphooxymethyl)pyrimidine => 4-Amino-5-hydroxymethyl-2-methylpyrimidine diphosphate. ATP + 4-Amino-2-methyl-5-(phosphooxymethyl)pyrimidine <=> ADP + 4-Amino-5-hydroxymethyl-2-methylpyrimidine diphosphate (R04509, EC 2.7.4.7). Catalysed by hydroxymethylpyrimidine/phosphomethylpyrimidine kinase: thiD1 (BMWSH_4680).
Step 8: 4-Amino-5-hydroxymethyl-2-methylpyrimidine diphosphate + 2-(2-Carboxy-4-methylthiazol-5-yl)ethyl phosphate => Thiamin monophosphate. 4-Amino-5-hydroxymethyl-2-methylpyrimidine diphosphate + 2-(2-Carboxy-4-methylthiazol-5-yl)ethyl phosphate <=> Thiamin monophosphate + Diphosphate + CO2 (R10712, EC 2.5.1.3). Catalysed by thiamine-phosphate pyrophosphorylase: thiE (BMWSH_3087).
Step 9: Thiamin monophosphate => Thiamin diphosphate. Reaction R00617. No gene is listed for this step.

De novo pyrimidine biosynthesis, glutamine (+ PRPP) => UMP (module M00051, partly present)
Step 1: L-Glutamine => Carbamoyl phosphate. 2 ATP + L-Glutamine + HCO3- + H2O <=> 2 ADP + Orthophosphate + L-Glutamate + Carbamoyl phosphate (R00575, EC 6.3.5.5). Catalysed by carbamoyl-phosphate synthase large subunit: BMWSH_0976, carB (BMWSH_4574); carbamoyl-phosphate synthase small subunit: pyrAA (BMWSH_0975), carA (BMWSH_4575).
Step 2: Carbamoyl phosphate => N-Carbamoyl-L-aspartate. Carbamoyl phosphate + L-Aspartate <=> Orthophosphate + N-Carbamoyl-L-aspartate (R01397, EC 2.1.3.2). Catalysed by aspartate carbamoyltransferase catalytic subunit: pyrB (BMWSH_0973).
Step 3: N-Carbamoyl-L-aspartate => (S)-Dihydroorotate. (S)-Dihydroorotate + H2O <=> N-Carbamoyl-L-aspartate (R01993, EC 3.5.2.3). Catalysed by dihydroorotase: pyrC (BMWSH_0974).
Step 4: (S)-Dihydroorotate => Orotate. (S)-Dihydroorotate + NAD+ <=> Orotate + H+ + NADH (R01869, EC 1.3.1.14). Catalysed by dihydroorotate dehydrogenase electron transfer subunit: pyrK (BMWSH_0977); dihydroorotate dehydrogenase (NAD+) catalytic subunit: pyrD (BMWSH_0978).
Step 5: Orotate + 5-Phospho-alpha-D-ribose 1-diphosphate => Orotidine 5'-phosphate. Orotidine 5'-phosphate + Diphosphate <=> Orotate + 5-Phospho-alpha-D-ribose 1-diphosphate (R01870, EC 2.4.2.10). Catalysed by orotate phosphoribosyltransferase: pyrE (BMWSH_0980).
Step 6: Orotidine 5'-phosphate => UMP. Orotidine 5'-phosphate <=> UMP + CO2 (R00965, EC 4.1.1.23). Catalysed by orotidine-5'-phosphate decarboxylase: pyrF (BMWSH_0979).

Molybdenum cofactor biosynthesis, GTP => molybdenum cofactor (module M00880, partly present)
Step 1: GTP => (8S)-3',8-Cyclo-7,8-dihydroguanosine 5'-triphosphate. GTP + S-Adenosyl-L-methionine + Reduced acceptor <=> (8S)-3',8-Cyclo-7,8-dihydroguanosine 5'-triphosphate + 5'-Deoxyadenosine + L-Methionine + Acceptor (R09394, EC 4.1.99.22). Catalysed by GTP 3',8-cyclase: narA2 (BMWSH_0239).
Step 2: (8S)-3',8-Cyclo-7,8-dihydroguanosine 5'-triphosphate => Precursor Z. (8S)-3',8-Cyclo-7,8-dihydroguanosine 5'-triphosphate + H2O <=> Precursor Z + Diphosphate (R11372, EC 4.6.1.17). Catalysed by cyclic pyranopterin monophosphate synthase: moaC (BMWSH_1436).
Step 3: Precursor Z => Molybdopterin. Reaction R09395. No gene is listed for this step.
Step 4: Molybdopterin => Adenylated molybdopterin. ATP + Molybdopterin <=> Diphosphate + Adenylated molybdopterin (R09726, EC 2.7.7.75). Catalysed by molybdopterin adenylyltransferase: mobB (BMWSH_1435).
Step 5: Adenylated molybdopterin => Molybdoenzyme molybdenum cofactor. Adenylated molybdopterin + Molybdate <=> Molybdoenzyme molybdenum cofactor + AMP + H2O (R09735, EC 2.10.1.1). Catalysed by molybdopterin molybdotransferase: moeA2 (BMWSH_0242), moeA3 (BMWSH_1437).

NAD biosynthesis, aspartate => quinolinate => NAD (module M00115, partly present)
Step 1: L-Aspartate => Iminoaspartate. L-Aspartate + Oxygen <=> Iminoaspartate + Hydrogen peroxide (R00481, EC 1.4.3.16). Catalysed by L-aspartate oxidase: nadB (BMWSH_0599).
Step 2: Iminoaspartate => Quinolinate. Reaction R04292. No gene is listed for this step.
Step 3: Quinolinate => Nicotinate D-ribonucleotide. Reaction R03348. No gene is listed for this step.
Step 4: Nicotinate D-ribonucleotide => Deamino-NAD+. ATP + Nicotinate D-ribonucleotide <=> Diphosphate + Deamino-NAD+ (R03005, EC 2.7.7.18). Catalysed by nicotinate-nucleotide adenylyltransferase: nadD (BMWSH_3036).
Step 5: Deamino-NAD+ => NAD+. ATP + Deamino-NAD+ + Ammonia <=> AMP + Diphosphate + NAD+ (R00189, EC 6.3.1.5). Catalysed by NAD+ synthase: BMWSH_3035, nadE (BMWSH_3998).

Further reactions
- Uroporphyrinogen III => Precorrin 2. 2 S-Adenosyl-L-methionine + Uroporphyrinogen III <=> 2 S-Adenosyl-L-homocysteine + Precorrin 2 (R03194, EC 2.1.1.107). Catalysed by uroporphyrin-III C-methyltransferase: BMWSH_0345, BMWSH_2600, cysG (BMWSH_4087).
- 4-Hydroxy-3-polyprenylbenzoate => 2-Polyprenylphenol. 2-Polyprenylphenol + CO2 <=> 4-Hydroxy-3-polyprenylbenzoate (R04985, EC 4.1.1.98). Catalysed by flavin prenyltransferase: yclB (BMWSH_2579).
- 2-Methoxy-6-all-trans-polyprenyl-1,4-benzoquinol => 5-Methoxy-2-methyl-3-(all-trans-polyprenyl)benzene-1,4-diol. S-Adenosyl-L-methionine + 2-Methoxy-6-all-trans-polyprenyl-1,4-benzoquinol <=> S-Adenosyl-L-homocysteine + 5-Methoxy-2-methyl-3-(all-trans-polyprenyl)benzene-1,4-diol (R09737, EC 2.1.1.201). Catalysed by demethylmenaquinone methyltransferase / 2-methoxy-6-polyprenyl-1,4-benzoquinol methylase: ubiE.
- D-Fructose 6-phosphate => D-Mannose 6-phosphate. D-Mannose 6-phosphate <=> D-Fructose 6-phosphate (R00772, EC 5.3.1.8). Catalysed by mannose-6-phosphate isomerase: manA (BMWSH_4110).
- D-Glucose 1-phosphate => UDP-glucose. UTP + D-Glucose 1-phosphate <=> Diphosphate + UDP-glucose (R00289, EC 2.7.7.9). Catalysed by UTP--glucose-1-phosphate uridylyltransferase: galU (BMWSH_0148), yngB (BMWSH_3139), BMWSH_3719.
- UDP-glucose => UDP-glucuronate. UDP-glucose + H2O + 2 NAD+ <=> UDP-glucuronate + 2 NADH + 2 H+ (R00286, EC 1.1.1.22). Catalysed by UDPglucose 6-dehydrogenase: ugd (BMWSH_4111).
- 2-Oxo-3-hydroxy-4-phosphobutanoate <=> O-Phospho-4-hydroxy-L-threonine. O-Phospho-4-hydroxy-L-threonine + 2-Oxoglutarate <=> 2-Oxo-3-hydroxy-4-phosphobutanoate + L-Glutamate (R05085, EC 2.6.1.52). Catalysed by phosphoserine aminotransferase: serC (BMWSH_4651).
- Thiamin monophosphate => Thiamine. Thiamin monophosphate + H2O <=> Thiamine + Orthophosphate (R02135, EC 3.1.3.1). Catalysed by alkaline phosphatase: phoB.
- Thiamine => Thiamin diphosphate. ATP + Thiamine <=> AMP + Thiamin diphosphate (R00619, EC 2.7.6.2). Catalysed by thiamine pyrophosphokinase: yloS (BMWSH_0996).
- (2R)-O-Phospho-3-sulfolactate => (2R)-3-Sulfolactate. (2R)-O-Phospho-3-sulfolactate + H2O <=> (2R)-3-Sulfolactate + Orthophosphate (R05789, EC 3.1.3.71). Catalysed by 2-phosphosulfolactate phosphatase: comB (BMWSH_2873).
- 3-Aminopropanal => beta-Alanine. 3-Aminopropanal + NAD+ + H2O <=> beta-Alanine + NADH + H+ (R00904, EC 1.2.1.3). Catalysed by aldehyde dehydrogenase (NAD+): BMWSH_1811, ywdH (BMWSH_3108), dhaS (BMWSH_3238), BMWSH_3664.
- 8-Amino-7-(carboxyamino)nonanoate => Dethiobiotin. 8-Amino-7-(carboxyamino)nonanoate + ATP <=> Dethiobiotin + ADP + Orthophosphate (R12934, EC 6.3.3.3). Catalysed by dethiobiotin synthetase: bioD.
- [Lipoyl-carrier protein E2]-N6-octanoyl-L-lysine => Enzyme N6-(dihydrolipoyl)lysine. [Lipoyl-carrier protein E2]-N6-octanoyl-L-lysine + [Fe-S] cluster scaffold protein carrying a [4Fe-4S]2+ cluster + 2 S-Adenosyl-L-methionine + 2 Reduced [2Fe-2S] ferredoxin + 8 H+ <=> Enzyme N6-(dihydrolipoyl)lysine + [Fe-S] cluster scaffold protein + 2 Hydrogen sulfide + 4 Fe2+ + 2 L-Methionine + 2 5'-Deoxyadenosine + 2 Oxidized [2Fe-2S] ferredoxin (R12423, EC 2.8.1.8). Catalysed by lipoyl synthase: lipA.
- D-Ribose 5-phosphate + D-Glyceraldehyde 3-phosphate + L-Glutamine => Pyridoxal phosphate. D-Ribose 5-phosphate + D-Glyceraldehyde 3-phosphate + L-Glutamine <=> Pyridoxal phosphate + L-Glutamate + 3 H2O + Orthophosphate (R10089, EC 4.3.3.6). Catalysed by pyridoxal 5'-phosphate synthase pdxS subunit: BMWSH_2868, pdxS (BMWSH_4972); pyridoxal 5'-phosphate synthase pdxT subunit: pdxT (BMWSH_4971).
- 4-Amino-4-deoxychorismate => 4-Aminobenzoate. 4-Amino-4-deoxychorismate <=> 4-Aminobenzoate + Pyruvate (R05553, EC 4.1.3.38). Catalysed by 4-amino-4-deoxychorismate lyase: pabC (BMWSH_5134).
- Phylloquinone => Phylloquinol. Phylloquinone + NADH + H+ <=> Phylloquinol + NAD+ (R03816, EC 1.6.5.2). Catalysed by NAD(P)H dehydrogenase (quinone): yhcB (BMWSH_4325).
- Heme => Heme O. Heme + H2O + trans,trans-Farnesyl diphosphate <=> Heme O + Diphosphate (R07411, EC 2.5.1.141). Catalysed by heme o synthase: ctaB (BMWSH_3175), BMWSH_3859.
- Heme O => Heme A. Heme O + H2O + 2 Acceptor <=> Heme A + 2 Reduced acceptor (R07412, EC 1.17.99.9). Catalysed by heme a synthase: BMWSH_3383, ctaA (BMWSH_3860).
- GTP => 7,8-Dihydroneopterin 3'-triphosphate. GTP + H2O <=> 7,8-Dihydroneopterin 3'-triphosphate + Formate (R00424, EC 3.5.4.16). Catalysed by GTP cyclohydrolase IA: BMWSH_0900, folE.
- 7,8-Dihydroneopterin 3'-triphosphate => 6-Pyruvoyltetrahydropterin. 7,8-Dihydroneopterin 3'-triphosphate <=> 6-Pyruvoyltetrahydropterin + Triphosphate (R04286, EC 4.2.3.12). Catalysed by 6-pyruvoyltetrahydropterin/6-carboxytetrahydropterin synthase: BMWSH_3961.
- 4-Methyl-5-(2-phosphooxyethyl)thiazole + 4-Amino-5-hydroxymethyl-2-methylpyrimidine diphosphate => Thiamin monophosphate. 4-Amino-5-hydroxymethyl-2-methylpyrimidine diphosphate + 4-Methyl-5-(2-phosphooxyethyl)thiazole <=> Diphosphate + Thiamin monophosphate (R03223, EC 2.5.1.3). Catalysed by thiamine-phosphate pyrophosphorylase: thiE.
- Menaquinone => Menaquinol. Menaquinone + H+ + NADH <=> Menaquinol + NAD+ (R02964, EC 1.6.5.2). Catalysed by NAD(P)H dehydrogenase (quinone): yhcB.
- NAD+ => NADP+. ATP + NAD+ <=> ADP + NADP+ (R00104, EC 2.7.1.23). Catalysed by NAD+ kinase: BMWSH_0449, ppnK (BMWSH_4525).
- Dihydrofolate <=> Folate. Dihydrofolate + NAD+ <=> Folate + NADH + H+ (R02235, EC 1.5.1.3). Catalysed by dihydrofolate reductase: dfrA.
- Folate => Tetrahydrofolate. Tetrahydrofolate + 2 NAD+ <=> Folate + 2 NADH + 2 H+ (R00937, EC 1.5.1.3). Catalysed by dihydrofolate reductase: dfrA.
- Tetrahydrofolate <=> THF-L-glutamate. ATP + Tetrahydrofolate + L-Glutamate <=> ADP + Orthophosphate + THF-L-glutamate (R00942, EC 6.3.2.17). Catalysed by dihydrofolate synthase / folylpolyglutamate synthase: folC.
- Folate => Tetrahydrofolate. Tetrahydrofolate + 2 NADP+ <=> Folate + 2 NADPH + 2 H+ (R00940, EC 1.5.1.3). Catalysed by dihydrofolate reductase: dfrA.
- Dihydrofolate <=> Folate. Dihydrofolate + NADP+ <=> Folate + NADPH + H+ (R02236, EC 1.5.1.3). Catalysed by dihydrofolate reductase: dfrA.
- Thiamine => 5-(2-Hydroxyethyl)-4-methylthiazole + 4-Amino-5-hydroxymethyl-2-methylpyrimidine. Thiamine + H2O <=> 4-Amino-5-hydroxymethyl-2-methylpyrimidine + 5-(2-Hydroxyethyl)-4-methylthiazole + H+ (R02133, EC 3.5.99.2). Catalysed by thiaminase (transcriptional activator TenA): BMWSH_3107, tenA (BMWSH_4357).
- 4-Amino-5-hydroxymethyl-2-methylpyrimidine => 4-Amino-2-methyl-5-(phosphooxymethyl)pyrimidine. ATP + 4-Amino-5-hydroxymethyl-2-methylpyrimidine <=> ADP + 4-Amino-2-methyl-5-(phosphooxymethyl)pyrimidine (R03471, EC 2.7.1.49). Catalysed by hydroxymethylpyrimidine/phosphomethylpyrimidine kinase: thiD1.
- 5-(2-Hydroxyethyl)-4-methylthiazole => 4-Methyl-5-(2-phosphooxyethyl)thiazole. ATP + 5-(2-Hydroxyethyl)-4-methylthiazole <=> ADP + 4-Methyl-5-(2-phosphooxyethyl)thiazole (R04448, EC 2.7.1.50). Catalysed by hydroxyethylthiazole kinase: thiM (BMWSH_3088).
- Enzyme N6-(dihydrolipoyl)lysine <=> Enzyme N6-(lipoyl)lysine. Enzyme N6-(dihydrolipoyl)lysine + NAD+ <=> Enzyme N6-(lipoyl)lysine + NADH + H+ (R07618, EC 1.8.1.4). Catalysed by dihydrolipoyl dehydrogenase: lpdV (BMWSH_0795), acoL (BMWSH_3375), pdhD (BMWSH_3881).
- Pyridoxal <=> Pyridoxal phosphate. ATP + Pyridoxal <=> ADP + Pyridoxal phosphate (R00174, EC 2.7.1.35). Catalysed by pyridoxine kinase: thiD2 (BMWSH_0064).
- L-Methionine => S-Adenosyl-L-methionine. Orthophosphate + Diphosphate + S-Adenosyl-L-methionine <=> ATP + L-Methionine + H2O (R00177, EC 2.5.1.6). Catalysed by S-adenosylmethionine synthetase: metK (BMWSH_0385).
- Nicotinate => Nicotinate D-ribonucleotide. Nicotinate D-ribonucleotide + Diphosphate + ADP + Orthophosphate <=> Nicotinate + 5-Phospho-alpha-D-ribose 1-diphosphate + ATP + H2O + H+ (R01724, EC 6.3.4.21). Catalysed by nicotinate phosphoribosyltransferase: BMWSH_3037, yueK (BMWSH_3999).
- Cob(I)alamin => Cobamide coenzyme. ATP + Cob(I)alamin <=> Triphosphate + Cobamide coenzyme (R01492, EC 2.5.1.17). Catalysed by cob(I)alamin adenosyltransferase: BMWSH_3279; cob(I)alamin adenosyltransferase: btuR.
- Pyridoxine <=> Pyridoxine phosphate. ATP + Pyridoxine <=> ADP + Pyridoxine phosphate (R01909, EC 2.7.1.35). Catalysed by pyridoxine kinase: thiD2.
- L-Cysteine => [Enzyme]-S-sulfanylcysteine. [Enzyme]-cysteine + L-Cysteine <=> [Enzyme]-S-sulfanylcysteine + L-Alanine (R07460, EC 2.8.1.7). Catalysed by cysteine desulfurase: nifZ (BMWSH_0445), BMWSH_0598, BMWSH_0627.
- Reduced FMN => Dimethylbenzimidazole. Reduced FMN + Oxygen <=> Dimethylbenzimidazole + D-Erythrose 4-phosphate + H2O (R09083, EC 1.13.11.79). Catalysed by 5,6-dimethylbenzimidazole synthase: BMWSH_4275.
- Octanoic acid => [Lipoyl-carrier protein E2]-N6-octanoyl-L-lysine. ATP + Octanoic acid + Lipoyl-carrier protein E2 <=> [Lipoyl-carrier protein E2]-N6-octanoyl-L-lysine + AMP + Diphosphate (R12429, EC 6.3.1.20). Catalysed by lipoate---protein ligase: yhfJ (BMWSH_4629).
- 7,8-Dihydrobiopterin => Tetrahydrobiopterin. Tetrahydrobiopterin + NADP+ <=> 7,8-Dihydrobiopterin + NADPH + H+ (R11765, EC 1.5.1.3). Catalysed by dihydrofolate reductase: dfrA.
- THF-polyglutamate <=> THF-polyglutamate. ATP + THF-polyglutamate(n) + L-Glutamate <=> ADP + Orthophosphate + THF-polyglutamate(n+1) (R04241, EC 6.3.2.17). Catalysed by dihydrofolate synthase / folylpolyglutamate synthase: folC.

Modules complete in this genome
- Riboflavin biosynthesis, plants and bacteria, GTP => riboflavin/FMN/FAD (M00125)
- Tetrahydrofolate biosynthesis, GTP => THF (M00126)
- Adenine ribonucleotide biosynthesis, IMP => ADP,ATP (M00049)
- Pyrimidine ribonucleotide biosynthesis, UMP => UDP/UTP,CDP/CTP (M00052)
- C1-unit interconversion, prokaryotes (M00140)
- Menaquinone biosynthesis, chorismate (+ polyprenyl-PP) => menaquinol (M00116)
- Pantothenate biosynthesis, valine/L-aspartate => pantothenate (M00119)
- Coenzyme A biosynthesis, pantothenate => CoA (M00120)
- Cobalamin biosynthesis, cobyrinate a,c-diamide => cobalamin (M00122)
- Biotin biosynthesis, pimeloyl-ACP/CoA => biotin (M00123)
- Pimeloyl-ACP biosynthesis, BioC-BioH pathway, malonyl-ACP => pimeloyl-ACP (M00572)
- Lipoic acid biosynthesis, animals and bacteria, octanoyl-ACP => dihydrolipoyl-H => dihydrolipoyl-E2 (M00883)
- Heme biosynthesis, bacteria, glutamyl-tRNA => coproporphyrin III => heme (M00926)
- Pyridoxal phosphate biosynthesis, R5P + glyceraldehyde-3P + glutamine => pyridoxal-P (M00916)
